# Folate transport and metabolism - Mycoplasmopsis bovis CQ-W70
KEGG pathway mbq04981
Organism: Mycoplasmopsis bovis CQ-W70 (Prokaryotes > Bacteria > Mycoplasmatota > Mycoplasmopsis)
Derived from the reference map by orthology, which does not show that the pathway is active here.
Only part of this genome's gene assignments is listed here.
Class: Organismal Systems > Digestive system

Genes
  glyA (K668_00360): glycine hydroxymethyltransferase [K00600; EC 2.1.2.1]
